Pathway: Riboflavin metabolism - Chlamydia trachomatis L1/1322/p2
KEGG pathway ctrp00740
Organism: Chlamydia trachomatis L1/1322/p2 (Prokaryotes > Bacteria > Chlamydiota > Chlamydia)
The steps and any description are KEGG's general ones. This genome's genes are matched to them by orthology.
Class: Metabolism > Metabolism of cofactors and vitamins

## Riboflavin biosynthesis, plants and bacteria, GTP => riboflavin/FMN/FAD (module M00125, partly present)
1) GTP => 2,5-Diamino-6-(5-phospho-D-ribosylamino)pyrimidin-4(3H)-one. GTP + 4 H2O <=> Formate + 2,5-Diamino-6-(5-phospho-D-ribosylamino)pyrimidin-4(3H)-one + 2 Orthophosphate (R00425, EC 3.5.4.25). Catalysed by 3,4-dihydroxy 2-butanone 4-phosphate synthase / GTP cyclohydrolase II: L11322_00772.
2) 2,5-Diamino-6-(5-phospho-D-ribosylamino)pyrimidin-4(3H)-one => 5-Amino-6-(5'-phosphoribosylamino)uracil. 2,5-Diamino-6-(5-phospho-D-ribosylamino)pyrimidin-4(3H)-one + H2O <=> 5-Amino-6-(5'-phosphoribosylamino)uracil + Ammonia (R03459, EC 3.5.4.26). Catalysed by diaminohydroxyphosphoribosylaminopyrimidine deaminase / 5-amino-6-(5-phosphoribosylamino)uracil reductase: L11322_00771.
3) 5-Amino-6-(5'-phosphoribosylamino)uracil => 5-Amino-6-(5'-phospho-D-ribitylamino)uracil. 5-Amino-6-(5'-phospho-D-ribitylamino)uracil + NADP+ <=> 5-Amino-6-(5'-phosphoribosylamino)uracil + NADPH + H+ (R03458, EC 1.1.1.193). Catalysed by diaminohydroxyphosphoribosylaminopyrimidine deaminase / 5-amino-6-(5-phosphoribosylamino)uracil reductase: L11322_00771.
4) 5-Amino-6-(5'-phospho-D-ribitylamino)uracil => 5-Amino-6-(1-D-ribitylamino)uracil. Reaction R07280. No gene is listed for this step.
5) New starting compound: D-Ribulose 5-phosphate => L-3,4-Dihydroxybutan-2-one 4-phosphate. D-Ribulose 5-phosphate <=> L-3,4-Dihydroxybutan-2-one 4-phosphate + Formate (R07281, EC 4.1.99.12). Catalysed by 3,4-dihydroxy 2-butanone 4-phosphate synthase / GTP cyclohydrolase II: L11322_00772.
6) 5-Amino-6-(1-D-ribitylamino)uracil + L-3,4-Dihydroxybutan-2-one 4-phosphate => 6,7-Dimethyl-8-(D-ribityl)lumazine. 5-Amino-6-(1-D-ribitylamino)uracil + L-3,4-Dihydroxybutan-2-one 4-phosphate <=> 6,7-Dimethyl-8-(D-ribityl)lumazine + 2 H2O + Orthophosphate (R04457, EC 2.5.1.78). Catalysed by 6,7-dimethyl-8-ribityllumazine synthase: L11322_00773.
7) 6,7-Dimethyl-8-(D-ribityl)lumazine => Riboflavin. 2 6,7-Dimethyl-8-(D-ribityl)lumazine <=> Riboflavin + 5-Amino-6-(1-D-ribitylamino)uracil (R00066, EC 2.5.1.9). Catalysed by riboflavin synthase: L11322_00420.
8) Riboflavin => FMN. ATP + Riboflavin <=> ADP + FMN (R00549, EC 2.7.1.26). Catalysed by riboflavin kinase / FMN adenylyltransferase: L11322_00094.
9) FMN => FAD. ATP + FMN <=> Diphosphate + FAD (R00161, EC 2.7.7.2). Catalysed by riboflavin kinase / FMN adenylyltransferase: L11322_00094.

## Further reactions
- Dimethylallyl phosphate + Reduced FMN => Prenylated FMNH2. Dimethylallyl phosphate + Reduced FMN <=> Prenylated FMNH2 + Orthophosphate (R11225, EC 2.5.1.129). Catalysed by flavin prenyltransferase: L11322_00224.
